Path2Models BMID000000141530: Biosynthesis of siderophore group nonribosomal peptides
Organism: Arthrobacter chlorophenolicus (strain A6 / ATCC 700700 / DSM 12829 / JCM 12360)
2 reactions and 3 genes.
The model assigns no subsystems; reactions are grouped by the KEGG pathway of their KEGG reaction, so a group may be only a fragment of its pathway. Arrows are two-way because the pipeline did not curate directions.

1. chorismate hydroxymutase (MNXR3070_i), EC 5.4.4.2, 5.4.99.6
   chorismate(2-) <-> isochorismate(2-)  (intracellular)
   Genes: Achl_2828 or MetaCyc_GH1A_2885_MONOMER

2. isochorismate pyruvate-lyase (salicylate-forming) (MNXR9228_i), EC 4.2.99.21
   pyruvate + salicylate <-> isochorismate(2-)  (intracellular)
   Genes: Achl_2047

Genes: Achl_2828, MetaCyc_GH1A_2885_MONOMER, Achl_2047